L-isoleucine biosynthesis IV in an organism or community that the file does not name
Subsystem of L_lactis_NZ9000 (DriesClose/Validation-PaRMMoSaHN), a genome-scale metabolic model of an organism or community that the file does not name. It holds 15 reactions and 9 genes.

1. L-Leucine:2-oxoglutarate aminotransferase, EC 2.6.1.42
   2-Oxoglutarate + L-Leucine ⇌ L-Glutamate + 4MOP  (cytosol)
   Genes: KDHFCO_06155
   KEGG R01090; MetaNetX MNXR96229

2. L-Valine:2-oxoglutarate aminotransferase, EC 2.6.1.42
   2-Oxoglutarate + L-Valine ⇌ L-Glutamate + 3-Methyl-2-oxobutanoate  (cytosol)
   Genes: KDHFCO_06155
   KEGG R01214; MetaNetX MNXR96230

3. L-Isoleucine:2-oxoglutarate aminotransferase, EC 2.6.1.42
   2-Oxoglutarate + L-Isoleucine ⇌ L-Glutamate + 3MOP  (cytosol)
   Genes: KDHFCO_06155
   KEGG R02199; MetaNetX MNXR96228

4. 2,3-Dihydroxy-3-methylbutanoate hydro-lyase, EC 4.2.1.9
   2,3-Dihydroxy-isovalerate → H2O + 3-Methyl-2-oxobutanoate  (cytosol)
   Genes: KDHFCO_06695
   KEGG R01209; MetaNetX MNXR106867

5. (R)-2,3-Dihydroxy-3-methylbutanoate hydro-lyase, EC 4.2.1.9
   (2R)-2,3-dihydroxy-3-methylbutanoate → H2O + 3-Methyl-2-oxobutanoate  (cytosol)
   Genes: KDHFCO_06695

6. pyruvate:pyruvate acetaldehydetransferase (decarboxylating), EC 2.2.1.6, 4.1.3.18
   H+ + 2 Pyruvate → CO2 + ALCTT  (cytosol)
   Genes: KDHFCO_06685 and (KDHFCO_06690 or KDHFCO_06850 or KDHFCO_12040)
   KEGG R00006; MetaNetX MNXR106335

7. 2-Acetolactate pyruvate-lyase (carboxylating), EC 2.2.1.6, 4.1.3.18
   ALCTT + TPP ⇌ Pyruvate + 2-Hydroxyethyl-ThPP  (cytosol)
   Genes: KDHFCO_06685 and (KDHFCO_06690 or KDHFCO_06850 or KDHFCO_12040)
   KEGG R03050; MetaNetX MNXR107912

8. pyruvate:thiamin diphosphate acetaldehydetransferase (decarboxylating), EC 2.2.1.6, 4.1.3.18
   H+ + Pyruvate + TPP → CO2 + 2-Hydroxyethyl-ThPP  (cytosol)
   Genes: KDHFCO_00395 and (KDHFCO_00400 or KDHFCO_06685) and (KDHFCO_06690 or KDHFCO_06850 or KDHFCO_12040)
   KEGG R00014; MetaNetX MNXR102428

9. (S)-2-Aceto-2-hydroxybutanoate pyruvate-lyase (carboxylating), EC 2.2.1.6, 4.1.3.18
   2-Hydroxyethyl-ThPP + 2-Oxobutyrate ⇌ TPP + 2-Aceto-2-hydroxybutanoate  (cytosol)
   Genes: KDHFCO_06685 and (KDHFCO_06690 or KDHFCO_06850 or KDHFCO_12040)

10. (S)-2-Acetolactate pyruvate-lyase (carboxylating), EC 2.2.1.6, 4.1.3.18
   TPP + (2S)-2-hydroxy-2-methyl-3-oxobutanoate ⇌ Pyruvate + 2-Hydroxyethyl-ThPP  (cytosol)
   Genes: KDHFCO_06685 and (KDHFCO_06690 or KDHFCO_06850 or KDHFCO_12040)

11. pyruvate:2-oxobutanoate acetaldehydetransferase (decarboxylating), EC 2.2.1.6, 4.1.3.18
   H+ + Pyruvate + 2-Oxobutyrate → CO2 + 2-Aceto-2-hydroxybutanoate  (cytosol)
   Genes: KDHFCO_06685 and (KDHFCO_06690 or KDHFCO_06850 or KDHFCO_12040)

12. ketol-acid reductoisomerase (2-Acetolactate), EC 1.1.1.86, 1.1.1.89
   H+ + NADPH + 2-Aceto-2-hydroxybutanoate ⇌ NADP + 2,3-Dihydroxy-3-methylvalerate  (cytosol)
   Genes: KDHFCO_06680

13. (R)-2,3-Dihydroxy-3-methylpentanoate hydro-lyase, EC 4.2.1.9
   2,3-Dihydroxy-3-methylvalerate → H2O + 3MOP  (cytosol)
   Genes: KDHFCO_06695

14. dihydroxy-acid dehydratase (2,3-dihydroxy-3-methylpentanoate), EC 4.2.1.9
   2,3-Dihydroxy-3-methylvalerate → H2O + (R)-2-Oxo-3-methylpentanoate  (cytosol)
   Genes: KDHFCO_06695

15. pyruvate:pyruvate acetaldehydetransferase (decarboxylating), EC 2.2.1.6, 4.1.3.18
   H+ + 2 Pyruvate → CO2 + (2S)-2-hydroxy-2-methyl-3-oxobutanoate  (cytosol)
   Genes: KDHFCO_06685 and (KDHFCO_06690 or KDHFCO_06850 or KDHFCO_12040)

Genes: KDHFCO_06685, KDHFCO_06690, KDHFCO_06850, KDHFCO_12040, KDHFCO_00395, KDHFCO_00400, KDHFCO_06155, KDHFCO_06695, KDHFCO_06680